AGORA2 Enterococcus casseliflavus EC30: Pyrimidine catabolism
Organism: Enterococcus casseliflavus EC30
8 reactions and 7 genes.

- cytosine + Water + proton → Ammonium + uracil in the cytosol. Cytosine Deaminase (EC 3.5.4.1), encoded by EGAG_RS01570 or EGAG_RS10660.
- hydrogenphosphate + Uridine ⇌ alpha-D-Ribose 1-phosphate + uracil in the cytosol. Pyrimidine-Nucleoside Phosphorylase (Uracil) (EC 2.4.2.2, 2.4.2.3), encoded by EGAG_RS06810.
- cytosine + alpha-D-Ribose 1-phosphate ⇌ Cytidine + hydrogenphosphate in the cytosol. pyrimidine nucleoside phosphorylase cytosine (EC 2.4.2.2), encoded by EGAG_RS06810.
- Cytidine + Water + proton → Ammonium + Uridine in the cytosol. Cytidine Deaminase (EC 3.5.4.5), encoded by EGAG_RS06820 or EGAG_RS03320.
- dCMP + Water + proton ⇌ dUMP + Ammonium in the cytosol. DCMP Deaminase (EC 3.5.4.12), encoded by EGAG_RS14490.
- Deoxycytidine + Water + proton → Deoxyuridine + Ammonium in the cytosol. Deoxycytidine Deaminase (EC 3.5.4.5), encoded by EGAG_RS03320 or EGAG_RS06820.
- dUTP + Water → dUMP + proton + Diphosphate in the cytosol. DUTP Diphosphatase (EC 3.6.1.-, 3.6.1.23, 3.6.1.9), encoded by EGAG_RS05785.
- 5-Methylcytosine + Water + proton → Ammonium + Thymine in the cytosol. 5-Methylcytosine aminohydrolase (EC 3.5.4.1), encoded by EGAG_RS10660 or EGAG_RS01570.